Lysine biosynthesis in Ferrimonas balearica (strain DSM 9799 / CCM 4581 / PAT)
Subsystem of Path2Models BMID000000140271, a genome-scale metabolic model of Ferrimonas balearica (strain DSM 9799 / CCM 4581 / PAT). It holds 16 reactions and 30 genes.
The model assigns no subsystems; reactions are grouped by the KEGG pathway of their KEGG reaction, so a group may be only a fragment of its pathway. Arrows are two-way because the pipeline did not curate directions.

1. ATP:L-aspartate 4-phosphotransferase (MNXR861_i), EC 2.7.2.4
   ATP + L-aspartate(1-) <=> 4-phosphonato-L-aspartic acid(2-) + ADP  (intracellular)
   Genes: lysC or thrA or FBAL_RS04430 or metL or MetaCyc_GHY2_695_MONOMER or MetaCyc_GHY2_896_MONOMER

2. L-Aspartate-4-semialdehyde:NADP+ oxidoreductase (phosphorylating) (MNXR832_i), EC 1.2.1.11
   H(+) + 4-phosphonato-L-aspartic acid(2-) + NADPH <=> L-aspartate 4-semialdehyde + NADP(+) + phosphate  (intracellular)
   Genes: asd or FBAL_RS13440 or MetaCyc_GHY2_2732_MONOMER

3. L-Homoserine:NAD+ oxidoreductase (MNXR3044_i), EC 1.1.1.3
   H(+) + NADH(2-) + L-aspartate 4-semialdehyde <=> L-homoserine zwitterion + NAD(+)  (intracellular)
   Genes: thrA or metL

4. L-homoserine:NADP+ oxidoreductase (MNXR3045_i), EC 1.1.1.3
   H(+) + L-aspartate 4-semialdehyde + NADPH <=> L-homoserine zwitterion + NADP(+)  (intracellular)
   Genes: thrA or metL or MetaCyc_GHY2_800_MONOMER or MetaCyc_GHY2_3650_MONOMER

5. 2,3,4,5-Tetrahydrodipicolinate:NADP+ oxidoreductase (MNXR1556_i), EC 1.3.1.26
   H(+) + NADPH + (S)-2,3-dihydrodipicolinate <=> (S)-2,3,4,5-tetrahydrodipicolinate(2-) + NADP(+)  (intracellular)
   Genes: dapB

6. 2,3,4,5-Tetrahydrodipicolinate:NAD+ oxidoreductase (MNXR15595_i), EC 1.3.1.26
   H(+) + NADH(2-) + (S)-2,3-dihydrodipicolinate <=> (S)-2,3,4,5-tetrahydrodipicolinate(2-) + NAD(+)  (intracellular)
   Genes: dapB

7. Succinyl-CoA:2,3,4,5-tetrahydropyridine-2,6-dicarboxylate N-succinyltransferase (MNXR5036_i), EC 2.3.1.117
   H2O + (S)-2,3,4,5-tetrahydrodipicolinate(2-) + succinyl-CoA(5-) <=> CoA + L-2-succinylamino-6-oxoheptanedioate(3-)  (intracellular)
   Genes: dapD

8. N-Succinyl-L-2,6-diaminoheptanedioate:2-oxoglutarate amino-transferase (MNXR32377_i), EC 2.6.1.17
   L-2-succinylamino-6-oxoheptanedioate(3-) + L-glutamate <=> N-(3-carboxylatopropionyl)-LL-2,6-diaminopimelate(2-) + 2-oxoglutarate  (intracellular)
   Genes: FBAL_RS17425 or MetaCyc_GHY2_3543_MONOMER

9. N-Succinyl-LL-2,6-diaminoheptanedioate amidohydrolase (MNXR4792_i), EC 3.5.1.18
   succinate(2-) + (2S,6S)-2,6-diaminopimelic acid dizwitterion <=> N-(3-carboxylatopropionyl)-LL-2,6-diaminopimelate(2-) + H2O  (intracellular)
   Genes: dapE or MetaCyc_GHY2_2532_MONOMER

10. R04336 (MNXR15641_i), EC 3.5.99.-
   H(+) + H2O + (S)-2,3,4,5-tetrahydrodipicolinate(2-) <=> (S)-2-amino-6-oxopimelate  (intracellular)

11. L-aspartate-4-semialdehyde hydro-lyase [adding pyruvate and cyclizing; (2S,4S)-4-hydroxy-2,3,4,5-tetrahydrodipicolinate-forming] (MNXR61396_i), EC 4.3.3.-, 4.3.3.7
   pyruvate + L-aspartate 4-semialdehyde <=> H(+) + H2O + (4S)-4-hydroxy-2,3,4,5-tetrahydro-(2S)-dipicolinate  (intracellular)
   Genes: dapA or FBAL_RS12260 or MetaCyc_GHY2_1334_MONOMER or MetaCyc_GHY2_2494_MONOMER

12. UDP-N-acetylmuramoyl-L-alanyl-D-glutamyl-meso-2,6-diaminoheptanedioate:D-alanyl-D-alanine ligase(ADP-forming) (MNXR5251_i), EC 6.3.2.10, 6.3.2.15
   H(+) + UDP-N-acetylmuramoyl-L-alanyl-D-glutamyl-6-carboxy-L-lysyl-D-alanyl-D-alanine + ADP + phosphate <=> UDP-N-acetylmuramoyl-L-alanyl-D-gamma-glutamyl-meso-2,6-diaminoheptanedioate(4-) + ATP + D-alanyl-D-alanine  (intracellular)
   Genes: FBAL_RS01810 or MetaCyc_GHY2_361_MONOMER

13. UDP-N-acetylmuramoyl-L-alanyl-D-glutamate:(L)-meso-2,6-diaminoheptanedioate gamma-ligase (ADP-forming) (MNXR5186_i), EC 6.3.2.13
   H(+) + UDP-N-acetylmuramoyl-L-alanyl-D-gamma-glutamyl-meso-2,6-diaminoheptanedioate(4-) + ADP + phosphate <=> ATP + meso-2,6-diaminopimelic acid dizwitterion + UDP-N-acetylmuramoyl-L-alanyl-D-glutamate(4-)  (intracellular)
   Genes: murE or MetaCyc_GHY2_360_MONOMER

14. LL-2,6-Diaminoheptanedioate 2-epimerase (MNXR1432_i), EC 5.1.1.7
   (2S,6S)-2,6-diaminopimelic acid dizwitterion <=> meso-2,6-diaminopimelic acid dizwitterion  (intracellular)
   Genes: dapF or MetaCyc_GHY2_3838_MONOMER

15. meso-2,6-diaminoheptanedioate carboxy-lyase (L-lysine-forming) (MNXR1430_i), EC 4.1.1.20
   H(+) + meso-2,6-diaminopimelic acid dizwitterion <=> CO(2) + L-lysinium(1+)  (intracellular)
   Genes: lysA or MetaCyc_GHY2_3837_MONOMER

16. 2-Hydroxybutane-1,2,4-tricarboxylate hydro-lyase (MNXR3441_i), EC 4.2.1.114, 4.2.1.36, 4.2.1.79
   H2O + but-1-ene-1,2,4-tricarboxylate <=> (2R)-homocitrate  (intracellular)
   Genes: acnD

Genes: lysC, thrA, FBAL_RS04430, metL, MetaCyc_GHY2_695_MONOMER, MetaCyc_GHY2_896_MONOMER, asd, FBAL_RS13440, MetaCyc_GHY2_2732_MONOMER, MetaCyc_GHY2_800_MONOMER, MetaCyc_GHY2_3650_MONOMER, FBAL_RS01810, MetaCyc_GHY2_361_MONOMER, dapA, FBAL_RS12260, MetaCyc_GHY2_1334_MONOMER, MetaCyc_GHY2_2494_MONOMER, dapB, dapD, FBAL_RS17425, MetaCyc_GHY2_3543_MONOMER, dapE, MetaCyc_GHY2_2532_MONOMER, dapF, MetaCyc_GHY2_3838_MONOMER, lysA, MetaCyc_GHY2_3837_MONOMER, murE, MetaCyc_GHY2_360_MONOMER, acnD